Transport, Outer Membrane Porin in Neisseria shayeganii 871
Subsystem of EMBL GEMs Neisseria shayeganii 871, a genome-scale metabolic model of Neisseria shayeganii 871. It holds 58 reactions and 2 genes.
The model file names no subsystems; reactions are grouped by the subsystem or pathway that their identifiers have in BiGG, VMH, KEGG or MetaCyc, so a group may be only a fragment of its pathway.

1. LalaDgluMdap (tripeptide) transport via diffusion (extracellular to periplasm) (3PEPTtex)
   L-alanine-D-glutamate-meso-2,6-diaminoheptanedioate [extracellular space] <=> L-alanine-D-glutamate-meso-2,6-diaminoheptanedioate [periplasm]

2. Acetoacetate transport via diffusion (extracellular to periplasm) (ACACtex)
   Acetoacetate [extracellular space] <=> Acetoacetate [periplasm]

3. Acetate transport via diffusion (extracellular to periplasm) (ACtex)
   Acetate [extracellular space] <=> Acetate [periplasm]
   Genes: WP_009119126.1

4. Adenine transport via diffusion (extracellular to periplasm) (ADEtex)
   Adenine [extracellular space] <=> Adenine [periplasm]

5. L-alanine transport via diffusion (extracellular to periplasm) (ALAtex)
   L-Alanine [extracellular space] <=> L-Alanine [periplasm]

6. L-arginine transport via diffusion (extracellular to periplasm) (ARGtex)
   L-Arginine [extracellular space] <=> L-Arginine [periplasm]

7. Butyrate transport via diffusion (extracellular to periplasm) (BUTtex)
   Butyrate (n-C4:0) [extracellular space] <=> Butyrate (n-C4:0) [periplasm]
   Genes: WP_009119126.1

8. Calcium (Ca+2) transport via diffusion (extracellular to periplasm) (CA2tex), EC 3.6.3.8
   Calcium [extracellular space] <=> Calcium [periplasm]
   Genes: WP_009119126.1

9. Cadmium (Cd+2) transport via diffusion (extracellular to periplasm) (CD2tex)
   Cadmium [extracellular space] <=> Cadmium [periplasm]
   Genes: WP_009119126.1

10. L-Cysteinylglycine transport via diffusion (extracellular to periplasm) (CGLYtex)
   Cys-Gly [extracellular space] <=> Cys-Gly [periplasm]

11. Chloride (Cl-1) transport via diffusion (extracellular to periplasm) (CLtex)
   Chloride [extracellular space] <=> Chloride [periplasm]
   Genes: WP_009119126.1

12. CO2 transport via diffusion (extracellular to periplasm) (CO2tex)
   CO2 [extracellular space] <=> CO2 [periplasm]
   Genes: WP_009119126.1

13. Cobalt (Co+2) transport via diffusion (extracellular to periplasm) (COBALT2tex)
   Co2+ [extracellular space] <=> Co2+ [periplasm]
   Genes: WP_009119126.1

14. L-carnitine transport via diffusion (extracellular to periplasm) (CRNtex)
   L-Carnitine [extracellular space] <=> L-Carnitine [periplasm]

15. Copper (Cu+2) transport via diffusion (extracellular to periplasm) (CU2tex)
   Cu2+ [extracellular space] <=> Cu2+ [periplasm]
   Genes: WP_009119126.1

16. L-cysteine transport via diffusion (extracellular to periplasm) (CYStex)
   L-Cysteine [extracellular space] <=> L-Cysteine [periplasm]

17. D-Alanine transport via diffusion (extracellular to periplasm) (DALAtex)
   D-Alanine [extracellular space] <=> D-Alanine [periplasm]

18. Decanoate transport via diffusion (extracellular to periplasm) (DCAtex)
   Decanoate (n-C10:0) [extracellular space] <=> Decanoate (n-C10:0) [periplasm]

19. Ethanol transport via diffusion (extracellular to periplasm) (ETOHtex)
   Ethanol [extracellular space] <=> Ethanol [periplasm]
   Genes: WP_009119126.1

20. Iron (II) transport via diffusion (extracellular to periplasm) (FE2tex)
   Fe2+ [extracellular space] <=> Fe2+ [periplasm]
   Genes: WP_009119126.1

21. Iron (III) transport via diffusion (extracellular to periplasm) (FE3tex)
   Fe3+ [extracellular space] <=> Fe3+ [periplasm]
   Genes: WP_009119126.1

22. Formamide transport via diffusion extracellular to periplasm (FOAMtex)
   Formamide [extracellular space] <=> Formamide [periplasm]

23. Formate transport via diffusion (extracellular to periplasm) (FORtex)
   Formate [extracellular space] <=> Formate [periplasm]
   Genes: WP_009119126.1

24. Glycero-3-phosphoethanolamine transport via diffusion (extracellular to periplasm) (G3PEtex)
   Sn-Glycero-3-phosphoethanolamine [extracellular space] <=> Sn-Glycero-3-phosphoethanolamine [periplasm]

25. D-glucuronat transport via diffusion (extracellular to periplasm) (GLCURtex)
   D-Glucuronate [extracellular space] <=> D-Glucuronate [periplasm]
   Genes: WP_009119126.1

26. Glycerol transport via diffusion (extracellular to periplasm) (GLYCtex)
   Glycerol [extracellular space] <=> Glycerol [periplasm]
   Genes: WP_009119126.1

27. Glycine transport via diffusion (extracellular to periplasm) (GLYtex)
   Glycine [extracellular space] <=> Glycine [periplasm]

28. H2O transport via diffusion (extracellular to periplasm) (H2Otex)
   H2O [extracellular space] <=> H2O [periplasm]
   Genes: WP_009119126.1 or WP_009119964.1 (can also be spontaneous)

29. Hydrogen transport via diffusion (extracellular to periplasm) (H2tex)
   H2 [extracellular space] <=> H2 [periplasm]
   Genes: WP_009119126.1

30. Proton transport via diffusion (extracellular to periplasm) (Htex)
   H+ [extracellular space] <=> H+ [periplasm]
   Genes: WP_009119126.1

31. Hexanoate transport via diffusion (extracellular to periplasm) (HXAtex)
   Hexanoate (n-C6:0) [extracellular space] <=> Hexanoate (n-C6:0) [periplasm]

32. Hypoxanthine transport via diffusion (extracellular to periplasm) (HYXNtex)
   Hypoxanthine [extracellular space] <=> Hypoxanthine [periplasm]
   Genes: WP_009119126.1

33. L-isoleucine transport via diffusion (extracellular to periplasm) (ILEtex)
   L-Isoleucine [extracellular space] <=> L-Isoleucine [periplasm]
   Genes: WP_009119126.1

34. Potassium transport via diffusion (extracellular to periplasm) (Ktex)
   Potassium [extracellular space] <=> Potassium [periplasm]
   Genes: WP_009119126.1

35. L-alanyl-L-glutamate transport via diffusion (extracellular to periplasm) (LALALGLUtex)
   L-alanine-L-glutamate [extracellular space] <=> L-alanine-L-glutamate [periplasm]

36. L-leucine transport via diffusion (extracellular to periplasm) (LEUtex)
   L-Leucine [extracellular space] <=> L-Leucine [periplasm]
   Genes: WP_009119126.1

37. L-lysine transport via diffusion (extracellular to periplasm) (LYStex)
   L-Lysine [extracellular space] <=> L-Lysine [periplasm]
   Genes: WP_009119126.1

38. Methanol transport via diffusion (extracellular to periplasm) (MEOHtex)
   Methanol [extracellular space] <=> Methanol [periplasm]
   Genes: WP_009119126.1

39. Magnesium (Mg+2) transport via diffusion (extracellular to periplasm) (MG2tex)
   Magnesium [extracellular space] <=> Magnesium [periplasm]
   Genes: WP_009119126.1

40. Manganese (Mn+2) transport via diffusion (extracellular to periplasm) (MNtex)
   Mn2+ [extracellular space] <=> Mn2+ [periplasm]
   Genes: WP_009119126.1

41. Methanesulfonate transport via diffusion (extracellular to periplasm) (MSO3tex)
   Methanesulfonate [extracellular space] <=> Methanesulfonate [periplasm]
   Genes: WP_009119126.1

42. Sodium transport via diffusion (extracellular to periplasm) (NAtex)
   Sodium [extracellular space] <=> Sodium [periplasm]
   Genes: WP_009119126.1

43. Ammonia transport via diffusion (extracellular to periplasm) (NH4tex)
   Ammonium [extracellular space] <=> Ammonium [periplasm]
   Genes: WP_009119126.1 (can also be spontaneous)

44. Nickel transport via diffusion (extracellular to periplasm) (NI2tex)
   Nickel [extracellular space] <=> Nickel [periplasm]
   Genes: WP_009119126.1

45. Nitrite transport via diffusion (extracellular to periplasm) (NO2tex)
   Nitrite [extracellular space] <=> Nitrite [periplasm]
   Genes: WP_009119126.1

46. Nitrate transport via diffusion (extracellular to periplasm) (NO3tex)
   Nitrate [extracellular space] <=> Nitrate [periplasm]
   Genes: WP_009119126.1

47. Octanoate transport via diffusion (extracellular to periplasm) (OCTAtex)
   Octanoate (n-C8:0) [extracellular space] <=> Octanoate (n-C8:0) [periplasm]

48. Phosphate transport via diffusion (extracellular to periplasm) (PItex)
   Phosphate [extracellular space] <=> Phosphate [periplasm]
   Genes: WP_009119126.1

49. Propionate transport via diffusion (PPAtex)
   Propionate (n-C3:0) [extracellular space] <=> Propionate (n-C3:0) [periplasm]
   Genes: WP_009119126.1

50. L-Prolinylglycine transport via diffusion (extracellular to periplasm) (PROGLYtex)
   L-Prolinylglycine [extracellular space] <=> L-Prolinylglycine [periplasm]

51. L-proline transport via diffusion (extracellular to periplasm) (PROtex)
   L-Proline [extracellular space] <=> L-Proline [periplasm]

52. Putrescine transport via diffusion (extracellular to periplasm) (PTRCtex)
   Putrescine [extracellular space] <=> Putrescine [periplasm]

53. Pyruvate transport via diffusion (extracellular to periplasm) (PYRtex)
   Pyruvate [extracellular space] <=> Pyruvate [periplasm]
   Genes: WP_009119126.1

54. Sulfate transport via diffusion (extracellular to periplasm) (SO4tex)
   Sulfate [extracellular space] <=> Sulfate [periplasm]
   Genes: WP_009119126.1

55. Taurine transport via diffusion (extracellular to periplasm) (TAURtex)
   Taurine [extracellular space] <=> Taurine [periplasm]
   Genes: WP_009119126.1

56. L-valine transport via diffusion (extracellular to periplasm) (VALtex)
   L-Valine [extracellular space] <=> L-Valine [periplasm]
   Genes: WP_009119126.1

57. Xanthine transport via diffusion (extracellular to periplasm) (XANtex)
   Xanthine [extracellular space] <=> Xanthine [periplasm]

58. Zinc (Zn+2) transport via diffusion (extracellular to periplasm) (Zn2tex)
   Zinc [extracellular space] <=> Zinc [periplasm]
   Genes: WP_009119126.1

Genes: WP_009119126.1, WP_009119964.1